EMBL GEMs Peptostreptococcus russellii Calf135: PHAs Metabolism
Organism: Peptostreptococcus russellii Calf135
6 reactions.
The model file names no subsystems; reactions are grouped by the subsystem or pathway that their identifiers have in BiGG, VMH, KEGG or MetaCyc, so a group may be only a fragment of its pathway.

- (R)-3-Hydroxydecanoyl-[acyl-carrier protein] + CoA <-> Acyl carrier protein + (R)-Hydroxydecanoyl-CoA in the cytosol. 3 Hydroxyacyl ACPCoA Transacylase, no gene assigned.
- (R)-3-Hydroxytetradecanoyl-[acyl-carrier protein] + CoA <-> Acyl carrier protein + (R)-3-hydroxytetradecanoyl-coa in the cytosol. 3 Hydroxyacyl ACPCoA Transacylase, no gene assigned.
- (R)-3-Hydroxyoctanoyl-[acyl-carrier protein] + CoA <-> Acyl carrier protein + (R)-Hydroxyoctanoyl-CoA in the cytosol. 3 Hydroxyacyl ACPCoA Transacylase, no gene assigned.
- 3-Oxooctanoyl-CoA + H+ + NADPH <-> NADP+ + (R)-Hydroxyoctanoyl-CoA in the cytosol. 3R  3 Hydroxyacyl CoANADP oxidoreductase (EC 1.1.1.36), no gene assigned.
- 3-Oxotetradecanoyl-CoA + H+ + NADPH <-> NADP+ + (R)-3-hydroxytetradecanoyl-coa in the cytosol. 3R  3 Hydroxyacyl CoANADP oxidoreductase (EC 1.1.1.36), no gene assigned.
- 3-Oxodecanoyl-CoA + H+ + NADPH <-> NADP+ + (R)-Hydroxydecanoyl-CoA in the cytosol. 3R  3 Hydroxyacyl CoANADP oxidoreductase (EC 1.1.1.36), no gene assigned.